Results_151015_negative_control_0.25_iMM904_NADcorrected_1127_FTHFLm_g_m_n_c (tlawrence3/Tasmanian-Devil): Transport
Organism: Saccharomyces cerevisiae S288C
22 reactions and 21 genes.
The model file names no subsystems; reactions are grouped by the subsystem or pathway that their identifiers have in BiGG, VMH, KEGG or MetaCyc, so a group may be only a fragment of its pathway.

- L_Asparagine [extracellular space] ⇌ L_Asparagine [cytosol]. L asparagine reversible transport via proton symport, encoded by GAP1 [YKR039W] or AGP1 [YCL025C] or GNP1 [YDR508C] or DIP5 [YPL265W].
- L_Aspartate [extracellular space] ⇌ L_Aspartate [cytosol]. L aspartate reversible transport via proton symport, encoded by AGP3 [YFL055W] or GAP1 [YKR039W] or DIP5 [YPL265W].
- R R 2 3 Butanediol [cytosol] ⇌ R R 2 3 Butanediol [extracellular space]. R R  butanediol transport, no gene assigned.
- Cytosine [extracellular space] → Cytosine [cytosol]. Cytosine transport in via proton symport, encoded by FCY2 [YER056C] or FCY21 [YER060W] or FCY22 [YER060W-A] or TPN1 [YGL186C].
- Fumarate [extracellular space] ⇌ Fumarate [cytosol]. Fumarate reversible transport via symport, no gene assigned.
- D_Galactose [extracellular space] → D_Galactose [cytosol]. D galactose transport in via proton symport, encoded by GAL2 [YLR081W] or HXT10 [YFL011W] or HXT11 [YOL156W] or HXT14 [YNL318C] or HXT9 [YJL219W] or STL1 [YDR536W].
- L_Glutamate [extracellular space] ⇌ L_Glutamate [cytosol]. L glutamate transport via proton symport  reversible, encoded by AGP3 [YFL055W] or STL1 [YDR536W] or GAP1 [YKR039W] or AGP1 [YCL025C] or DIP5 [YPL265W].
- L_Histidine [extracellular space] ⇌ L_Histidine [cytosol]. L histidine reversible transport via proton symport, encoded by HIP1 [YGR191W] or GAP1 [YKR039W] or AGP1 [YCL025C] or TAT1 [YBR069C].
- Indole 3 acetaldehyde [cytosol] ⇌ Indole 3 acetaldehyde [extracellular space]. Indoleacetaldehyde transport  extracellular, no gene assigned.
- L_Isoleucine [extracellular space] ⇌ L_Isoleucine [cytosol]. L isoleucine reversible transport via proton symport, encoded by TAT1 [YBR069C] or GAP1 [YKR039W] or AGP1 [YCL025C] or BAP2 [YBR068C] or BAP3 [YDR046C].
- Inosine [extracellular space] → Inosine [cytosol]. Inosine transport in via proton symport, no gene assigned.
- L_Leucine [extracellular space] ⇌ L_Leucine [cytosol]. L leucine reversible transport via proton symport, encoded by TAT1 [YBR069C] or GAP1 [YKR039W] or AGP1 [YCL025C] or BAP2 [YBR068C] or BAP3 [YDR046C] or GNP1 [YDR508C].
- L_Malate [extracellular space] ⇌ L_Malate [cytosol]. L malate reversible transport via proton symport, no gene assigned.
- L_Phenylalanine [extracellular space] ⇌ L_Phenylalanine [cytosol]. L phenylalanine reversible transport via proton symport, encoded by GAP1 [YKR039W] or AGP1 [YCL025C] or TAT2 [YOL020W] or BAP2 [YBR068C] or BAP3 [YDR046C].
- Riboflavin [extracellular space] → Riboflavin [cytosol]. Riboflavin transport in via proton symport, no gene assigned.
- L_Serine [extracellular space] ⇌ L_Serine [cytosol]. L serine reversible transport via proton symport, encoded by AGP3 [YFL055W] or AGP1 [YCL025C] or GNP1 [YDR508C] or GAP1 [YKR039W] or DIP5 [YPL265W].
- Thymidine [extracellular space] → Thymidine [cytosol]. Thymidine transport in via proton symport, no gene assigned.
- L_Threonine [extracellular space] ⇌ L_Threonine [cytosol]. L threonine reversible transport via proton symport, encoded by GAP1 [YKR039W] or TAT1 [YBR069C] or AGP1 [YCL025C] or GNP1 [YDR508C].
- L_Tryptophan [extracellular space] ⇌ L_Tryptophan [cytosol]. L tryptophan reversible transport via proton symport, encoded by TAT1 [YBR069C] or GAP1 [YKR039W] or TAT2 [YOL020W] or BAP2 [YBR068C] or BAP3 [YDR046C].
- L_Tyrosine [extracellular space] ⇌ L_Tyrosine [cytosol]. L tyrosine reversible transport via proton symport, encoded by TAT1 [YBR069C] or GAP1 [YKR039W] or AGP1 [YCL025C] or BAP2 [YBR068C] or TAT2 [YOL020W] or BAP3 [YDR046C] or AGP1 [YCL025C].
- Uracil [extracellular space] → Uracil [cytosol]. Uracil transport in via proton symport, encoded by FUR4 [YBR021W].
- L_Valine [extracellular space] ⇌ L_Valine [cytosol]. L valine reversible transport via proton symport, encoded by GAP1 [YKR039W] or AGP1 [YCL025C] or BAP3 [YDR046C] or TAT1 [YBR069C] or BAP2 [YBR068C].